Path2Models BMID000000140785: Streptomycin biosynthesis
Organism: Methylotenera mobilis (strain JLW8 / ATCC BAA-1282 / DSM 17540)
8 reactions and 12 genes.
The model assigns no subsystems; reactions are grouped by the KEGG pathway of their KEGG reaction, so a group may be only a fragment of its pathway. Arrows are two-way because the pipeline did not curate directions.

1. ATP:D-glucose 6-phosphotransferase (MNXR2720_i), EC 2.7.1.1, 2.7.1.2
   H(+) + beta-D-glucose 6-phosphate(2-) + ADP ⇌ ATP + D-glucopyranose  (intracellular)
   Genes: Mmol_0832
   KEGG R00299

2. dTDP-6-deoxy-L-talose:NADP+ 4-oxidoreductase (MNXR19172_i), EC 1.1.1.133, 1.1.1.134
   H(+) + dTDP-4-dehydro-6-deoxy-L-mannose(2-) + NADPH ⇌ NADP(+) + dTDP-6-deoxy-beta-L-mannose  (intracellular)
   Genes: Mmol_1361 or MetaCyc_GHCF_1403_MONOMER
   KEGG R02776, R02777

3. dTDP-4-dehydro-6-deoxy-D-glucose 3,5-epimerase (MNXR20325_i), EC 5.1.3.13
   dTDP-4-dehydro-6-deoxy-L-mannose(2-) ⇌ dTDP-4-dehydro-6-deoxy-alpha-D-glucose  (intracellular)
   Genes: Mmol_1362 or MetaCyc_GHCF_1404_MONOMER
   KEGG R06514

4. dTDPglucose 4,6-hydro-lyase (MNXR5009_i), EC 4.2.1.46
   H2O + dTDP-4-dehydro-6-deoxy-alpha-D-glucose ⇌ dTDP-alpha-D-glucose  (intracellular)
   Genes: Mmol_1364 or MetaCyc_GHCF_1406_MONOMER
   KEGG R06513

5. dTTP:alpha-D-glucose-1-phosphate thymidylyltransferase (MNXR31449_i), EC 2.7.7.24, 2.7.7.33
   H(+) + diphosphate(3-) + dTDP-alpha-D-glucose ⇌ H(+) + dTTP(3-) + alpha-D-glucose 1-phosphate(2-)  (intracellular)
   Genes: Mmol_1363 or MetaCyc_GHCF_1405_MONOMER
   KEGG R02328

6. alpha-D-Glucose 1-phosphate 1,6-phosphomutase (MNXR53829_i), EC 5.4.2.2, 5.4.2.5
   beta-D-glucose 6-phosphate(2-) ⇌ alpha-D-glucose 1-phosphate(2-)  (intracellular)
   Genes: Mmol_1563
   KEGG R08639

7. 1D-myo-inositol-3-phosphate lyase (isomerizing) (MNXR60386_i), EC 5.5.1.4
   beta-D-glucose 6-phosphate(2-) ⇌ 1D-myo-inositol 3-phosphate(2-)  (intracellular)
   KEGG R07324

8. 1D-myo-Inositol 3-phosphate phosphohydrolase (MNXR3546_i), EC 3.1.3.25
   H2O + 1D-myo-inositol 3-phosphate(2-) ⇌ myo-inositol + phosphate  (intracellular)
   Genes: Mmol_1667 or MetaCyc_GHCF_1712_MONOMER
   KEGG R01187

Genes: Mmol_0832, Mmol_1667, MetaCyc_GHCF_1712_MONOMER, Mmol_1361, MetaCyc_GHCF_1403_MONOMER, Mmol_1362, MetaCyc_GHCF_1404_MONOMER, Mmol_1364, MetaCyc_GHCF_1406_MONOMER, Mmol_1363, MetaCyc_GHCF_1405_MONOMER, Mmol_1563